A KEGG organism pathway
Organism: Pseudocoprococcus catus (Prokaryotes > Bacteria > Clostridia > Pseudocoprococcus)
Genes are placed on KEGG's reference pathway by orthology. The organism may not use every step.

Reaction sequence 1
(1) Pyruvate => (S)-2-Acetolactate. (S)-2-Acetolactate + CO2 <=> 2 Pyruvate (R00226, EC 2.2.1.6). Catalysed by acetolactate synthase I/II/III large subunit: CC1_05440, CC1_34250; acetolactate synthase I/III small subunit: CC1_05450, CC1_34190.
(2) (S)-2-Acetolactate <=> 3-Hydroxy-3-methyl-2-oxobutanoic acid (R05071, EC 1.1.1.86). Catalysed by ketol-acid reductoisomerase: CC1_34200.
(3) 3-Hydroxy-3-methyl-2-oxobutanoic acid => (R)-2,3-Dihydroxy-3-methylbutanoate. (R)-2,3-Dihydroxy-3-methylbutanoate + NADP+ <=> 3-Hydroxy-3-methyl-2-oxobutanoic acid + NADPH + H+ (R04440, EC 1.1.1.86). Catalysed by ketol-acid reductoisomerase: CC1_34200.
  Alternative to steps 2-3: (S)-2-Acetolactate => (R)-2,3-Dihydroxy-3-methylbutanoate. (R)-2,3-Dihydroxy-3-methylbutanoate + NADP+ <=> (S)-2-Acetolactate + NADPH + H+ (R04439, EC 1.1.1.86). Catalysed by ketol-acid reductoisomerase: CC1_34200.
(4) (R)-2,3-Dihydroxy-3-methylbutanoate => 3-Methyl-2-oxobutanoic acid. (R)-2,3-Dihydroxy-3-methylbutanoate <=> 3-Methyl-2-oxobutanoic acid + H2O (R04441, EC 4.2.1.9). Catalysed by dihydroxy-acid dehydratase: CC1_34240.
(5) 3-Methyl-2-oxobutanoic acid <=> L-Valine. L-Valine + 2-Oxoglutarate <=> 3-Methyl-2-oxobutanoic acid + L-Glutamate (R01214, EC 2.6.1.42). Catalysed by branched-chain amino acid aminotransferase: CC1_24940.
(6) New starting compound: 2-Oxobutanoate => (S)-2-Aceto-2-hydroxybutanoate. Pyruvate + 2-Oxobutanoate <=> (S)-2-Aceto-2-hydroxybutanoate + CO2 (R08648, EC 2.2.1.6). Catalysed by acetolactate synthase I/II/III large subunit: CC1_05440, CC1_34250; acetolactate synthase I/III small subunit: CC1_05450, CC1_34190.
(7) (S)-2-Aceto-2-hydroxybutanoate <=> (R)-3-Hydroxy-3-methyl-2-oxopentanoate (R05069, EC 1.1.1.86). Catalysed by ketol-acid reductoisomerase: CC1_34200.
(8) (R)-3-Hydroxy-3-methyl-2-oxopentanoate => (R)-2,3-Dihydroxy-3-methylpentanoate. (R)-2,3-Dihydroxy-3-methylpentanoate + NADP+ <=> (R)-3-Hydroxy-3-methyl-2-oxopentanoate + NADPH + H+ (R05068, EC 1.1.1.86). Catalysed by ketol-acid reductoisomerase: CC1_34200.
(9) (R)-2,3-Dihydroxy-3-methylpentanoate => (S)-3-Methyl-2-oxopentanoic acid. (R)-2,3-Dihydroxy-3-methylpentanoate <=> (S)-3-Methyl-2-oxopentanoic acid + H2O (R05070, EC 4.2.1.9). Catalysed by dihydroxy-acid dehydratase: CC1_34240.
(10) (S)-3-Methyl-2-oxopentanoic acid <=> L-Isoleucine. L-Isoleucine + 2-Oxoglutarate <=> (S)-3-Methyl-2-oxopentanoic acid + L-Glutamate (R02199, EC 2.6.1.42). Catalysed by branched-chain amino acid aminotransferase: CC1_24940.

Reaction sequence 2
(1) L-Aspartate => 4-Phospho-L-aspartate. ATP + L-Aspartate <=> ADP + 4-Phospho-L-aspartate (R00480, EC 2.7.2.4). Catalysed by aspartate kinase: CC1_07250.
(2) 4-Phospho-L-aspartate => L-Aspartate 4-semialdehyde. L-Aspartate 4-semialdehyde + Orthophosphate + NADP+ <=> 4-Phospho-L-aspartate + NADPH + H+ (R02291, EC 1.2.1.11). Catalysed by aspartate-semialdehyde dehydrogenase: CC1_33020.
(3) L-Aspartate 4-semialdehyde => (2S,4S)-4-Hydroxy-2,3,4,5-tetrahydrodipicolinate. L-Aspartate 4-semialdehyde + Pyruvate <=> (2S,4S)-4-Hydroxy-2,3,4,5-tetrahydrodipicolinate + H2O (R10147, EC 4.3.3.7). Catalysed by 4-hydroxy-tetrahydrodipicolinate synthase: CC1_03880, CC1_33680.
(4) (2S,4S)-4-Hydroxy-2,3,4,5-tetrahydrodipicolinate => 2,3,4,5-Tetrahydrodipicolinate. 2,3,4,5-Tetrahydrodipicolinate + NAD+ + H2O <=> (2S,4S)-4-Hydroxy-2,3,4,5-tetrahydrodipicolinate + NADH + H+ (R04198, EC 1.17.1.8). Catalysed by 4-hydroxy-tetrahydrodipicolinate reductase: CC1_33690. Alternatively: 2,3,4,5-Tetrahydrodipicolinate + NADP+ + H2O <=> (2S,4S)-4-Hydroxy-2,3,4,5-tetrahydrodipicolinate + NADPH + H+ (R04199, EC 1.17.1.8). Catalysed by 4-hydroxy-tetrahydrodipicolinate reductase: CC1_33690.
(5) 2,3,4,5-Tetrahydrodipicolinate => LL-2,6-Diaminoheptanedioate. LL-2,6-Diaminoheptanedioate + 2-Oxoglutarate <=> 2,3,4,5-Tetrahydrodipicolinate + L-Glutamate + H2O (R07613, EC 2.6.1.83). Catalysed by LL-diaminopimelate aminotransferase: CC1_00840, CC1_06680.
(6) LL-2,6-Diaminoheptanedioate <=> meso-2,6-Diaminoheptanedioate (R02735, EC 5.1.1.7). Catalysed by diaminopimelate epimerase: CC1_07110.
(7) meso-2,6-Diaminoheptanedioate => L-Lysine. meso-2,6-Diaminoheptanedioate <=> L-Lysine + CO2 (R00451, EC 4.1.1.20). Catalysed by diaminopimelate decarboxylase: CC1_24920.

Reaction sequence 3
(1) 5-Phospho-alpha-D-ribose 1-diphosphate => 1-(5-Phospho-D-ribosyl)-ATP. 1-(5-Phospho-D-ribosyl)-ATP + Diphosphate <=> ATP + 5-Phospho-alpha-D-ribose 1-diphosphate (R01071, EC 2.4.2.17). Catalysed by ATP phosphoribosyltransferase: CC1_17600; ATP phosphoribosyltransferase regulatory subunit: CC1_17590.
(2) 1-(5-Phospho-D-ribosyl)-ATP => Phosphoribosyl-AMP. 1-(5-Phospho-D-ribosyl)-ATP + H2O <=> Phosphoribosyl-AMP + Diphosphate (R04035, EC 3.6.1.31). Catalysed by phosphoribosyl-AMP cyclohydrolase / phosphoribosyl-ATP pyrophosphohydrolase: CC1_17640.
(3) Phosphoribosyl-AMP => 5-(5-Phospho-D-ribosylaminoformimino)-1-(5-phosphoribosyl)-imidazole-4-carboxamide. Phosphoribosyl-AMP + H2O <=> 5-(5-Phospho-D-ribosylaminoformimino)-1-(5-phosphoribosyl)-imidazole-4-carboxamide (R04037, EC 3.5.4.19). Catalysed by phosphoribosyl-AMP cyclohydrolase / phosphoribosyl-ATP pyrophosphohydrolase: CC1_17640.
(4) 5-(5-Phospho-D-ribosylaminoformimino)-1-(5-phosphoribosyl)-imidazole-4-carboxamide <=> N-(5'-Phospho-D-1'-ribulosylformimino)-5-amino-1-(5''-phospho-D-ribosyl)-4-imidazolecarboxamide (R04640, EC 5.3.1.16). Catalysed by phosphoribosylformimino-5-aminoimidazole carboxamide ribotide isomerase: CC1_22900.
(5) N-(5'-Phospho-D-1'-ribulosylformimino)-5-amino-1-(5''-phospho-D-ribosyl)-4-imidazolecarboxamide => D-erythro-1-(Imidazol-4-yl)glycerol 3-phosphate. N-(5'-Phospho-D-1'-ribulosylformimino)-5-amino-1-(5''-phospho-D-ribosyl)-4-imidazolecarboxamide + L-Glutamine <=> D-erythro-1-(Imidazol-4-yl)glycerol 3-phosphate + 1-(5'-Phosphoribosyl)-5-amino-4-imidazolecarboxamide + L-Glutamate (R04558, EC 4.3.2.10). Catalysed by imidazole glycerol-phosphate synthase subunit HisF: CC1_16990; imidazole glycerol-phosphate synthase subunit HisH: CC1_16980.
(6) D-erythro-1-(Imidazol-4-yl)glycerol 3-phosphate => 3-(Imidazol-4-yl)-2-oxopropyl phosphate. D-erythro-1-(Imidazol-4-yl)glycerol 3-phosphate <=> 3-(Imidazol-4-yl)-2-oxopropyl phosphate + H2O (R03457, EC 4.2.1.19). Catalysed by imidazoleglycerol-phosphate dehydratase: CC1_17620.
(7) 3-(Imidazol-4-yl)-2-oxopropyl phosphate => L-Histidinol phosphate. L-Histidinol phosphate + 2-Oxoglutarate <=> 3-(Imidazol-4-yl)-2-oxopropyl phosphate + L-Glutamate (R03243, EC 2.6.1.9). Catalysed by histidinol-phosphate aminotransferase: CC1_31990.
(8) L-Histidinol phosphate => L-Histidinol. L-Histidinol phosphate + H2O <=> L-Histidinol + Orthophosphate (R03013, EC 3.1.3.15). Catalysed by histidinol-phosphatase (PHP family): CC1_06670.
(9) L-Histidinol => L-Histidinal. L-Histidinol + NAD+ <=> L-Histidinal + NADH + H+ (R03012, EC 1.1.1.23). Catalysed by histidinol dehydrogenase: CC1_17610.
(10) L-Histidinal => L-Histidine. L-Histidinal + H2O + NAD+ <=> L-Histidine + NADH + H+ (R01163, EC 1.1.1.23). Catalysed by histidinol dehydrogenase: CC1_17610.

Reaction sequence 4
(1) Glycerone phosphate <=> D-Glyceraldehyde 3-phosphate. D-Glyceraldehyde 3-phosphate <=> Glycerone phosphate (R01015, EC 5.3.1.1). Catalysed by triosephosphate isomerase (TIM): CC1_13220, CC1_18650.
(2) D-Glyceraldehyde 3-phosphate <=> 3-Phospho-D-glyceroyl phosphate. D-Glyceraldehyde 3-phosphate + Orthophosphate + NAD+ <=> 3-Phospho-D-glyceroyl phosphate + NADH + H+ (R01061, EC 1.2.1.12). Catalysed by glyceraldehyde 3-phosphate dehydrogenase (phosphorylating): CC1_18630.
(3) 3-Phospho-D-glyceroyl phosphate <=> 3-Phospho-D-glycerate. ATP + 3-Phospho-D-glycerate <=> ADP + 3-Phospho-D-glyceroyl phosphate (R01512, EC 2.7.2.3). Catalysed by phosphoglycerate kinase: CC1_18640.
(4) 3-Phospho-D-glycerate <=> 2-Phospho-D-glycerate. 2-Phospho-D-glycerate <=> 3-Phospho-D-glycerate (R01518, EC 5.4.2.12). Catalysed by 2,3-bisphosphoglycerate-independent phosphoglycerate mutase: CC1_18660.
(5) 2-Phospho-D-glycerate <=> Phosphoenolpyruvate. 2-Phospho-D-glycerate <=> Phosphoenolpyruvate + H2O (R00658, EC 4.2.1.11). Catalysed by enolase 1/2/3: CC1_34110.
(6) Phosphoenolpyruvate => Pyruvate. ATP + Pyruvate <=> ADP + Phosphoenolpyruvate (R00200, EC 2.7.1.40). Catalysed by pyruvate kinase: CC1_19230.

Reaction sequence 5
(1) L-Glutamate => N-Acetyl-L-glutamate. Acetyl-CoA + L-Glutamate <=> CoA + N-Acetyl-L-glutamate (R00259, EC 2.3.1.1). Catalysed by glutamate N-acetyltransferase / amino-acid N-acetyltransferase: CC1_23150; N-acetylglutamate synthase: CC1_23160.
(2) N-Acetyl-L-glutamate => N-Acetyl-L-glutamate 5-phosphate. ATP + N-Acetyl-L-glutamate <=> ADP + N-Acetyl-L-glutamate 5-phosphate (R02649, EC 2.7.2.8). Catalysed by acetylglutamate kinase: CC1_14240, CC1_23140.
(3) N-Acetyl-L-glutamate 5-phosphate => N-Acetyl-L-glutamate 5-semialdehyde. N-Acetyl-L-glutamate 5-semialdehyde + Orthophosphate + NADP+ <=> N-Acetyl-L-glutamate 5-phosphate + NADPH + H+ (R03443, EC 1.2.1.38). Catalysed by N-acetyl-gamma-glutamyl-phosphate reductase: CC1_23170.
(4) N-Acetyl-L-glutamate 5-semialdehyde => N-Acetylornithine. N-Acetylornithine + 2-Oxoglutarate <=> N-Acetyl-L-glutamate 5-semialdehyde + L-Glutamate (R02283, EC 2.6.1.11). Catalysed by acetylornithine/N-succinyldiaminopimelate aminotransferase: CC1_23130.
(5) N-Acetylornithine => L-Ornithine. N-Acetylornithine + L-Glutamate <=> L-Ornithine + N-Acetyl-L-glutamate (R02282, EC 2.3.1.35). Catalysed by glutamate N-acetyltransferase / amino-acid N-acetyltransferase: CC1_23150.

Reaction sequence 6
(1) D-Fructose 6-phosphate + D-Glyceraldehyde 3-phosphate <=> D-Erythrose 4-phosphate + D-Xylulose 5-phosphate (R01067, EC 2.2.1.1). Catalysed by transketolase: CC1_24740.
(2) D-Erythrose 4-phosphate + D-Fructose 6-phosphate <=> Sedoheptulose 7-phosphate + D-Glyceraldehyde 3-phosphate. Sedoheptulose 7-phosphate + D-Glyceraldehyde 3-phosphate <=> D-Erythrose 4-phosphate + D-Fructose 6-phosphate (R08575, EC 2.2.1.2). Catalysed by transaldolase: CC1_27670.
(3) Sedoheptulose 7-phosphate + D-Glyceraldehyde 3-phosphate <=> D-Ribose 5-phosphate + D-Xylulose 5-phosphate (R01641, EC 2.2.1.1). Catalysed by transketolase: CC1_24740.
(4) D-Xylulose 5-phosphate <=> D-Ribulose 5-phosphate. D-Ribulose 5-phosphate <=> D-Xylulose 5-phosphate (R01529, EC 5.1.3.1). Catalysed by ribulose-phosphate 3-epimerase: CC1_25000.
(5) D-Ribulose 5-phosphate <=> D-Ribose 5-phosphate. D-Ribose 5-phosphate <=> D-Ribulose 5-phosphate (R01056, EC 5.3.1.6). Catalysed by ribose 5-phosphate isomerase B: CC1_07340.

Reaction sequence 7
(1) 3-Phospho-D-glycerate <=> 3-Phosphonooxypyruvate. 3-Phospho-D-glycerate + NAD+ <=> 3-Phosphonooxypyruvate + NADH + H+ (R01513, EC 1.1.1.95). Catalysed by D-3-phosphoglycerate dehydrogenase / 2-oxoglutarate reductase: CC1_34270.
(2) 3-Phosphonooxypyruvate <=> O-Phospho-L-serine. O-Phospho-L-serine + 2-Oxoglutarate <=> 3-Phosphonooxypyruvate + L-Glutamate (R04173, EC 2.6.1.52). Catalysed by phosphoserine aminotransferase: CC1_34260.
(3) O-Phospho-L-serine => L-Serine. O-Phospho-L-serine + H2O <=> L-Serine + Orthophosphate (R00582, EC 3.1.3.3). Catalysed by phosphoserine / homoserine phosphotransferase: CC1_03980.

Reaction sequence 8
(1) L-Glutamate => L-Glutamyl 5-phosphate. ATP + L-Glutamate <=> ADP + L-Glutamyl 5-phosphate (R00239, EC 2.7.2.11). Catalysed by glutamate 5-kinase: CC1_17870.
(2) L-Glutamyl 5-phosphate => L-Glutamate 5-semialdehyde. L-Glutamate 5-semialdehyde + Orthophosphate + NADP+ <=> L-Glutamyl 5-phosphate + NADPH + H+ (R03313, EC 1.2.1.41). Catalysed by glutamate-5-semialdehyde dehydrogenase: CC1_17900.
(3) L-Glutamate 5-semialdehyde => (S)-1-Pyrroline-5-carboxylate. L-Glutamate 5-semialdehyde <=> (S)-1-Pyrroline-5-carboxylate + H2O (R03314). Non-enzymatic.
(4) (S)-1-Pyrroline-5-carboxylate => L-Proline. L-Proline + NADP+ <=> (S)-1-Pyrroline-5-carboxylate + NADPH + H+ (R01251, EC 1.5.1.2). Catalysed by pyrroline-5-carboxylate reductase: CC1_19140.

Reaction sequence 9
(1) Carbamoyl phosphate + L-Ornithine => L-Citrulline. Carbamoyl phosphate + L-Ornithine <=> Orthophosphate + L-Citrulline (R01398, EC 2.1.3.3). Catalysed by ornithine carbamoyltransferase: CC1_29550.
(2) L-Citrulline + L-Aspartate => N-(L-Arginino)succinate. ATP + L-Citrulline + L-Aspartate <=> AMP + Diphosphate + N-(L-Arginino)succinate (R01954, EC 6.3.4.5). Catalysed by argininosuccinate synthase: CC1_23180.
(3) N-(L-Arginino)succinate => L-Arginine + Fumarate. N-(L-Arginino)succinate <=> Fumarate + L-Arginine (R01086, EC 4.3.2.1). Catalysed by argininosuccinate lyase: CC1_34310.

Reaction sequence 10
(1) L-Serine => O-Acetyl-L-serine. L-Serine + Acetyl-CoA <=> O-Acetyl-L-serine + CoA (R00586, EC 2.3.1.30). Catalysed by serine O-acetyltransferase: CC1_29810.
(2) O-Acetyl-L-serine + Hydrogen sulfide => L-Cysteine. O-Acetyl-L-serine + Hydrogen sulfide <=> L-Cysteine + Acetate (R00897, EC 2.5.1.47). Catalysed by cysteine synthase: CC1_25330.

Reaction sequence 11 (genes listed for only part of it)
(1) L-Aspartate => 4-Phospho-L-aspartate. Reaction R00480 (CC1_07250), as in step 1 of reaction sequence 2.
(2) 4-Phospho-L-aspartate => L-Aspartate 4-semialdehyde. Reaction R02291 (CC1_33020), as in step 2 of reaction sequence 2.
(3) L-Aspartate 4-semialdehyde => (2S,4S)-4-Hydroxy-2,3,4,5-tetrahydrodipicolinate. Reaction R10147 (CC1_03880, CC1_33680), as in step 3 of reaction sequence 2.
(4) (2S,4S)-4-Hydroxy-2,3,4,5-tetrahydrodipicolinate => 2,3,4,5-Tetrahydrodipicolinate. Reaction R04198 (CC1_33690), as in step 4 of reaction sequence 2. Alternatively: Reaction R04199 (CC1_33690), as in step 4 of reaction sequence 2.
(5) 2,3,4,5-Tetrahydrodipicolinate => N-Succinyl-2-L-amino-6-oxoheptanedioate. Reaction R04365. No gene is listed for this step.
(6) N-Succinyl-2-L-amino-6-oxoheptanedioate => N-Succinyl-LL-2,6-diaminoheptanedioate. N-Succinyl-LL-2,6-diaminoheptanedioate + 2-Oxoglutarate <=> N-Succinyl-2-L-amino-6-oxoheptanedioate + L-Glutamate (R04475, EC 2.6.1.17). Catalysed by acetylornithine/N-succinyldiaminopimelate aminotransferase: CC1_23130.
(7) N-Succinyl-LL-2,6-diaminoheptanedioate => LL-2,6-Diaminoheptanedioate. N-Succinyl-LL-2,6-diaminoheptanedioate + H2O <=> Succinate + LL-2,6-Diaminoheptanedioate (R02734, EC 3.5.1.18). Catalysed by succinyl-diaminopimelate desuccinylase: CC1_03600, CC1_23920.
(8) LL-2,6-Diaminoheptanedioate => meso-2,6-Diaminoheptanedioate. Reaction R02735 (CC1_07110), as in step 6 of reaction sequence 2.
(9) meso-2,6-Diaminoheptanedioate => L-Lysine. Reaction R00451 (CC1_24920), as in step 7 of reaction sequence 2.

Reaction sequence 12 (genes listed for only part of it)
(1) L-Aspartate => 4-Phospho-L-aspartate. Reaction R00480 (CC1_07250), as in step 1 of reaction sequence 2.
(2) 4-Phospho-L-aspartate => L-Aspartate 4-semialdehyde. Reaction R02291 (CC1_33020), as in step 2 of reaction sequence 2.
(3) L-Aspartate 4-semialdehyde => L-Homoserine. Reaction R01773 or R01775. No gene is listed for this step.
(4) L-Homoserine => O-Succinyl-L-homoserine. Succinyl-CoA + L-Homoserine <=> CoA + O-Succinyl-L-homoserine (R01777, EC 2.3.1.46). Catalysed by homoserine O-succinyltransferase/O-acetyltransferase: CC1_32220.
(5) O-Succinyl-L-homoserine => L-Cystathionine. O-Succinyl-L-homoserine + L-Cysteine <=> L-Cystathionine + Succinate (R03260, EC 2.5.1.48). Catalysed by cystathionine gamma-synthase: CC1_03450.
(6) From the product of step 3: L-Homoserine => O-Phospho-L-homoserine. ATP + L-Homoserine <=> ADP + O-Phospho-L-homoserine (R01771, EC 2.7.1.39). Catalysed by phosphoserine / homoserine phosphotransferase: CC1_03980.
(7) O-Phospho-L-homoserine => L-Cystathionine. Reaction R13363. No gene is listed for this step.
(8) L-Cystathionine => L-Homocysteine. L-Cystathionine + H2O <=> L-Homocysteine + Ammonia + Pyruvate (R01286, EC 4.4.1.13). Catalysed by cysteine-S-conjugate beta-lyase: CC1_29210.
(9) L-Homocysteine => L-Methionine. 5-Methyltetrahydrofolate + L-Homocysteine <=> Tetrahydrofolate + L-Methionine (R00946, EC 2.1.1.13). Catalysed by 5-methyltetrahydrofolate--homocysteine methyltransferase: CC1_34090; methionine synthase / methylenetetrahydrofolate reductase (NADH): CC1_34080.

Reaction sequence 13 (genes listed for only part of it)
(1) Phosphoenolpyruvate + D-Erythrose 4-phosphate => 2-Dehydro-3-deoxy-D-arabino-heptonate 7-phosphate. Phosphoenolpyruvate + D-Erythrose 4-phosphate + H2O <=> 2-Dehydro-3-deoxy-D-arabino-heptonate 7-phosphate + Orthophosphate (R01826, EC 2.5.1.54). Catalysed by 3-deoxy-7-phosphoheptulonate synthase: CC1_00680, CC1_18260.
(2) 2-Dehydro-3-deoxy-D-arabino-heptonate 7-phosphate => 3-Dehydroquinate. Reaction R03083. No gene is listed for this step.
(3) 3-Dehydroquinate => 3-Dehydroshikimate. 3-Dehydroquinate <=> 3-Dehydroshikimate + H2O (R03084, EC 4.2.1.10). Catalysed by 3-dehydroquinate dehydratase I: CC1_29430.
(4) 3-Dehydroshikimate => Shikimate. Reaction R02413. No gene is listed for this step.
(5) Shikimate => Shikimate 3-phosphate. ATP + Shikimate <=> ADP + Shikimate 3-phosphate (R02412, EC 2.7.1.71). Catalysed by shikimate kinase: CC1_11860, CC1_29340.
(6) Shikimate 3-phosphate => 5-O-(1-Carboxyvinyl)-3-phosphoshikimate. Phosphoenolpyruvate + Shikimate 3-phosphate <=> Orthophosphate + 5-O-(1-Carboxyvinyl)-3-phosphoshikimate (R03460, EC 2.5.1.19). Catalysed by 3-phosphoshikimate 1-carboxyvinyltransferase: CC1_14250.
(7) 5-O-(1-Carboxyvinyl)-3-phosphoshikimate => Chorismate. 5-O-(1-Carboxyvinyl)-3-phosphoshikimate <=> Chorismate + Orthophosphate (R01714, EC 4.2.3.5). Catalysed by chorismate synthase: CC1_24890.

Reaction sequence 14
(1) Chorismate <=> Prephenate (R01715, EC 5.4.99.5). Catalysed by chorismate mutase: CC1_16090.
(2) Prephenate => 3-(4-Hydroxyphenyl)pyruvate. Prephenate + NAD+ <=> 3-(4-Hydroxyphenyl)pyruvate + CO2 + NADH + H+ (R01728, EC 1.3.1.12). Catalysed by prephenate dehydrogenase: CC1_19340.
(3) 3-(4-Hydroxyphenyl)pyruvate => L-Tyrosine. L-Tyrosine + 2-Oxoglutarate <=> 3-(4-Hydroxyphenyl)pyruvate + L-Glutamate (R00734, EC 2.6.1.1, 2.6.1.9). Catalysed by histidinol-phosphate aminotransferase: CC1_31990; aspartate aminotransferase: CC1_31980.

Reaction sequence 15 (genes listed for only part of it)
(1) Pyruvate => (R)-2-Methylmalate. Reaction R07399. No gene is listed for this step.
(2) (R)-2-Methylmalate => 2-Methylmaleate. (R)-2-Methylmalate <=> 2-Methylmaleate + H2O (R03896, EC 4.2.1.35). Catalysed by 3-isopropylmalate/(R)-2-methylmalate dehydratase large subunit: CC1_20220, CC1_20240; 3-isopropylmalate/(R)-2-methylmalate dehydratase small subunit: CC1_20230, CC1_20250.
(3) 2-Methylmaleate => D-erythro-3-Methylmalate. 2-Methylmaleate + H2O <=> D-erythro-3-Methylmalate (R03898, EC 4.2.1.35). Catalysed by 3-isopropylmalate/(R)-2-methylmalate dehydratase large subunit: CC1_20220, CC1_20240; 3-isopropylmalate/(R)-2-methylmalate dehydratase small subunit: CC1_20230, CC1_20250.
(4) D-erythro-3-Methylmalate => 2-Oxobutanoate. 2-Oxobutanoate + CO2 + NADH + H+ <=> D-erythro-3-Methylmalate + NAD+ (R00994, EC 1.1.1.85). Catalysed by 3-isopropylmalate dehydrogenase: CC1_34230.

Reaction sequence 16 (genes listed for only part of it)
(1) L-Methionine => S-Adenosyl-L-methionine. Orthophosphate + Diphosphate + S-Adenosyl-L-methionine <=> ATP + L-Methionine + H2O (R00177, EC 2.5.1.6). Catalysed by S-adenosylmethionine synthetase: CC1_08830.
(2) S-Adenosyl-L-methionine => S-Adenosyl-L-homocysteine. Reaction R10404. No gene is listed for this step.
(3) S-Adenosyl-L-homocysteine => S-Ribosyl-L-homocysteine. S-Adenosyl-L-homocysteine + H2O <=> S-Ribosyl-L-homocysteine + Adenine (R00194, EC 3.2.2.9). Catalysed by adenosylhomocysteine nucleosidase: CC1_12380.
(4) S-Ribosyl-L-homocysteine => L-Homocysteine. S-Ribosyl-L-homocysteine <=> (S)-4,5-Dihydroxypentane-2,3-dione + L-Homocysteine (R01291, EC 4.4.1.21). Catalysed by S-ribosylhomocysteine lyase: CC1_33550.
(5) L-Homocysteine => L-Cystathionine. Reaction R10305. No gene is listed for this step.
(6) L-Cystathionine => L-Cysteine. Reaction R01001. No gene is listed for this step.

Reaction sequence 17 (genes listed for only part of it)
(1) D-Ribulose 5-phosphate + Formaldehyde <=> D-arabino-Hex-3-ulose 6-phosphate. Reaction R05338. No gene is listed for this step.
(2) D-arabino-Hex-3-ulose 6-phosphate <=> D-Fructose 6-phosphate. Reaction R05339. No gene is listed for this step.
(3) D-Fructose 6-phosphate <=> D-Fructose 1,6-bisphosphate. ATP + D-Fructose 6-phosphate <=> ADP + D-Fructose 1,6-bisphosphate (R00756, EC 2.7.1.11). Catalysed by 6-phosphofructokinase 1: CC1_01880, CC1_12800; ATP-dependent phosphofructokinase / diphosphate-dependent phosphofructokinase: CC1_13210, CC1_28650.
(4) D-Fructose 1,6-bisphosphate <=> D-Glyceraldehyde 3-phosphate. D-Fructose 1,6-bisphosphate <=> Glycerone phosphate + D-Glyceraldehyde 3-phosphate (R01068, EC 4.1.2.13). Catalysed by fructose-bisphosphate aldolase, class II: CC1_12700, CC1_13320.

Reaction sequence 18 (genes listed for only part of it)
(1) Oxaloacetate + Acetyl-CoA => Citrate. Citrate + CoA <=> Acetyl-CoA + H2O + Oxaloacetate (R00351, EC 2.3.3.5). Catalysed by 2-methylcitrate synthase: CC1_10410.
(2) Citrate => Isocitrate. Reaction R01325 then R01900 or R01324. No gene is listed for this step.
(3) Isocitrate => 2-Oxoglutarate. Isocitrate + NADP+ <=> Oxalosuccinate + NADPH + H+ (R01899, EC 1.1.1.42). Catalysed by isocitrate dehydrogenase: CC1_11250. Then: Oxalosuccinate <=> 2-Oxoglutarate + CO2 (R00268, EC 1.1.1.42). Catalysed by isocitrate dehydrogenase: CC1_11250. Alternatively: Isocitrate + NADP+ <=> 2-Oxoglutarate + CO2 + NADPH + H+ (R00267, EC 1.1.1.42). Catalysed by isocitrate dehydrogenase: CC1_11250.

Further reactions
  L-Threonine => 2-Oxobutanoate. L-Threonine <=> 2-Oxobutanoate + Ammonia (R00996, EC 4.3.1.19). Catalysed by threonine dehydratase: CC1_11270.
  Indoleglycerol phosphate => L-Tryptophan. L-Serine + Indoleglycerol phosphate <=> L-Tryptophan + D-Glyceraldehyde 3-phosphate + H2O (R02722, EC 4.2.1.20). Catalysed by tryptophan synthase alpha chain: CC1_25590; tryptophan synthase beta chain: CC1_25580.
  L-Arginine => L-Ornithine + Urea. L-Arginine + H2O <=> L-Ornithine + Urea (R00551, EC 3.5.3.1). Catalysed by arginase: CC1_14300.
  O-Phospho-L-homoserine => L-Threonine. O-Phospho-L-homoserine + H2O <=> L-Threonine + Orthophosphate (R01466, EC 4.2.3.1). Catalysed by threonine synthase: CC1_19920.
  Phenylpyruvate => L-Phenylalanine. L-Phenylalanine + 2-Oxoglutarate <=> Phenylpyruvate + L-Glutamate (R00694, EC 2.6.1.1, 2.6.1.9). Catalysed by histidinol-phosphate aminotransferase: CC1_31990; aspartate aminotransferase: CC1_31980.
  D-Ribose 5-phosphate => 5-Phospho-alpha-D-ribose 1-diphosphate. ATP + D-Ribose 5-phosphate <=> AMP + 5-Phospho-alpha-D-ribose 1-diphosphate (R01049, EC 2.7.6.1). Catalysed by ribose-phosphate pyrophosphokinase: CC1_15390.
  L-Aspartate 4-semialdehyde => L-2,4-Diaminobutanoate. L-Glutamate + L-Aspartate 4-semialdehyde <=> 2-Oxoglutarate + L-2,4-Diaminobutanoate (R06977, EC 2.6.1.76). Catalysed by diaminobutyrate-2-oxoglutarate transaminase: CC1_03220.
  3-Methyl-2-oxobutanoic acid => alpha-Isopropylmalate. alpha-Isopropylmalate + CoA <=> Acetyl-CoA + 3-Methyl-2-oxobutanoic acid + H2O (R01213, EC 2.3.3.13). Catalysed by 2-isopropylmalate synthase: CC1_32490.
  alpha-Isopropylmalate => (2R,3S)-3-Isopropylmalate. (2R,3S)-3-Isopropylmalate <=> alpha-Isopropylmalate (R10170, EC 4.2.1.33). Catalysed by 3-isopropylmalate/(R)-2-methylmalate dehydratase large subunit: CC1_20220, CC1_20240; 3-isopropylmalate/(R)-2-methylmalate dehydratase small subunit: CC1_20230, CC1_20250.
  (2R,3S)-3-Isopropylmalate => 4-Methyl-2-oxopentanoate. (2R,3S)-3-Isopropylmalate + NAD+ <=> 4-Methyl-2-oxopentanoate + CO2 + NADH + H+ (R10052, EC 1.1.1.85). Catalysed by 3-isopropylmalate dehydrogenase: CC1_34230.
  L-Aspartate <=> Oxaloacetate. L-Aspartate + 2-Oxoglutarate <=> Oxaloacetate + L-Glutamate (R00355, EC 2.6.1.1). Catalysed by aspartate aminotransferase: CC1_31980.
  L-Aspartate => L-Asparagine. ATP + L-Aspartate + Ammonia <=> AMP + Diphosphate + L-Asparagine (R00483, EC 6.3.1.1). Catalysed by aspartate--ammonia ligase: CC1_27020.
  L-Glutamate => L-Glutamine. ATP + L-Glutamate + Ammonia <=> ADP + Orthophosphate + L-Glutamine (R00253, EC 6.3.1.2). Catalysed by glutamine synthetase: CC1_17920, CC1_32380.
  L-Glutamine => L-Glutamate. 2 L-Glutamate + NADP+ <=> L-Glutamine + 2-Oxoglutarate + NADPH + H+ (R00114, EC 1.4.1.13). Catalysed by glutamate synthase (NADPH) large chain: CC1_32670; glutamate synthase (NADPH) small chain: CC1_15910, CC1_32680.
  L-Threonine <=> Glycine. L-Threonine <=> Glycine + Acetaldehyde (R00751, EC 4.1.2.48). Catalysed by threonine aldolase: CC1_00430.
  Glycine <=> L-Serine. 5,10-Methylenetetrahydrofolate + Glycine + H2O <=> Tetrahydrofolate + L-Serine (R00945, EC 2.1.2.1). Catalysed by glycine hydroxymethyltransferase: CC1_33820.
  L-Serine => Pyruvate. L-Serine <=> Pyruvate + Ammonia (R00220, EC 4.3.1.17, 4.3.1.19). Catalysed by L-serine dehydratase: CC1_11150, CC1_11160; threonine dehydratase: CC1_11270.
  (S)-1-Pyrroline-5-carboxylate => L-Proline. L-Proline + NAD+ <=> (S)-1-Pyrroline-5-carboxylate + NADH + H+ (R01248, EC 1.5.1.2). Catalysed by pyrroline-5-carboxylate reductase: CC1_19140.
  O-Phospho-L-serine => L-Cysteine. O-Phospho-L-serine + Hydrogen sulfide <=> L-Cysteine + Orthophosphate (R07274, EC 2.5.1.47). Catalysed by cysteine synthase: CC1_25330.
  L-Histidinol => L-Histidine. L-Histidinol + 2 NAD+ + H2O <=> L-Histidine + 2 NADH + 2 H+ (R01158, EC 1.1.1.23). Catalysed by histidinol dehydrogenase: CC1_17610.
  L-Leucine <=> 4-Methyl-2-oxopentanoate. L-Leucine + 2-Oxoglutarate <=> 4-Methyl-2-oxopentanoate + L-Glutamate (R01090, EC 2.6.1.42). Catalysed by branched-chain amino acid aminotransferase: CC1_24940.

Name of this pathway: Biosynthesis of amino acids - Pseudocoprococcus catus
KEGG pathway cct01230
Class: Pathway map

Modules complete in this genome
  Lysine biosynthesis, DAP aminotransferase pathway, aspartate => lysine (M00527)
  Valine/isoleucine biosynthesis, pyruvate => valine / 2-oxobutanoate => isoleucine (M00019)
  Serine biosynthesis, glycerate-3P => serine (M00020)
  Cysteine biosynthesis, serine => cysteine (M00021)
  Histidine biosynthesis, PRPP => histidine (M00026)
  Ornithine biosynthesis, glutamate => ornithine (M00028)
  Glycolysis, core module involving three-carbon compounds (M00002)
  PRPP biosynthesis, ribose-5P => PRPP (M00005)
  Pentose phosphate pathway, non-oxidative phase, fructose-6P => ribose-5P (M00007)
  Proline biosynthesis, glutamate => proline (M00015)
  Isoleucine biosynthesis, threonine => 2-oxobutanoate => isoleucine (M00570)
  Leucine biosynthesis, 2-oxoisovalerate => 2-oxoisocaproate (M00432)
  Arginine biosynthesis, ornithine => arginine (M00844)
